One subsystem of KBase model GCF_000215085.1, a genome-scale metabolic model of Desulforamulus ruminis DSM 2154: 11 reactions and 27 genes.
The model file names no subsystems; reactions are grouped by the subsystem or pathway that their identifiers have in BiGG, VMH, KEGG or MetaCyc, so a group may be only a fragment of its pathway.

1. nonpolar-amino-acid-transporting ATPase, EC 3.6.3.22
   H2O [cytosol] + ATP [cytosol] + L-Leucine [extracellular space] → ADP [cytosol] + Phosphate [cytosol] + H+ [cytosol] + L-Leucine [cytosol]
   Genes: (DESRU_RS02495 and DESRU_RS11575 and DESRU_RS11545 and DESRU_RS13860) or (DESRU_RS13880 and DESRU_RS11025 and DESRU_RS11595 and DESRU_RS11565) or (DESRU_RS11555 and DESRU_RS11585 and DESRU_RS13870) or (DESRU_RS11550 and DESRU_RS02490 and DESRU_RS11580 and DESRU_RS13865) or (DESRU_RS13875 and DESRU_RS11560 and DESRU_RS02480 and DESRU_RS11590)

2. L-arabinose transport via ABC system
   H2O [cytosol] + ATP [cytosol] + L-Arabinose [extracellular space] → ADP [cytosol] + Phosphate [cytosol] + H+ [cytosol] + L-Arabinose [cytosol]
   Genes: DESRU_RS00220

3. ATP phosphohydrolase (disaccharide-importing), EC 3.6.3.18
   H2O [cytosol] + ATP [cytosol] + Amylotriose [extracellular space] → ADP [cytosol] + Phosphate [cytosol] + H+ [cytosol] + Amylotriose [cytosol]
   Genes: DESRU_RS00220

4. Maltose-ABC transport, EC 3.6.3.18, 3.6.3.19, 3.A.1.1.-
   H2O [cytosol] + ATP [cytosol] + Maltose [extracellular space] → ADP [cytosol] + Phosphate [cytosol] + H+ [cytosol] + Maltose [cytosol]
   Genes: DESRU_RS00220 or DESRU_RS00220

5. Glycine betaine transport via ABC system, EC 3.A.1.12.-
   H2O [cytosol] + ATP [cytosol] + BET [extracellular space] → ADP [cytosol] + Phosphate [cytosol] + H+ [cytosol] + BET [cytosol]
   Genes: (DESRU_RS16080 and DESRU_RS16320) or DESRU_RS16065

6. nonpolar-amino-acid-transporting ATPase, EC 3.6.3.22
   H2O [cytosol] + ATP [cytosol] + L-Proline [extracellular space] → ADP [cytosol] + Phosphate [cytosol] + H+ [cytosol] + L-Proline [cytosol]
   Genes: (DESRU_RS16080 and DESRU_RS16320) or DESRU_RS16065

7. monosaccharide-transporting ATPase, EC 3.6.3.17
   H2O [cytosol] + ATP [cytosol] + D-Ribose [extracellular space] → ADP [cytosol] + Phosphate [cytosol] + H+ [cytosol] + D-Ribose [cytosol]
   Genes: DESRU_RS08050 and DESRU_RS07450 and DESRU_RS07445 and DESRU_RS19230

8. maltohexaose transport via ABC system
   H2O [cytosol] + ATP [cytosol] + Maltohexaose [extracellular space] → ADP [cytosol] + Phosphate [cytosol] + H+ [cytosol] + Maltohexaose [cytosol]
   Genes: DESRU_RS00220

9. nonpolar-amino-acid-transporting ATPase, EC 3.6.3.22
   H2O [cytosol] + ATP [cytosol] + L-Isoleucine [extracellular space] → ADP [cytosol] + Phosphate [cytosol] + H+ [cytosol] + L-Isoleucine [cytosol]
   Genes: (DESRU_RS02495 and DESRU_RS11575 and DESRU_RS11545 and DESRU_RS13860) or (DESRU_RS13880 and DESRU_RS11025 and DESRU_RS11595 and DESRU_RS11565) or (DESRU_RS11555 and DESRU_RS11585 and DESRU_RS13870) or (DESRU_RS11550 and DESRU_RS02490 and DESRU_RS11580 and DESRU_RS13865) or (DESRU_RS11590 and DESRU_RS13875 and DESRU_RS11560 and DESRU_RS02480)

10. nonpolar-amino-acid-transporting ATPase, EC 3.6.3.22
   H2O [cytosol] + ATP [cytosol] + L-Valine [extracellular space] → ADP [cytosol] + Phosphate [cytosol] + H+ [cytosol] + L-Valine [cytosol]
   Genes: (DESRU_RS02495 and DESRU_RS11575 and DESRU_RS11545 and DESRU_RS13860) or (DESRU_RS13880 and DESRU_RS11025 and DESRU_RS11595 and DESRU_RS11565) or (DESRU_RS11555 and DESRU_RS11585 and DESRU_RS13870) or (DESRU_RS11550 and DESRU_RS02490 and DESRU_RS11580 and DESRU_RS13865) or (DESRU_RS11590 and DESRU_RS13875 and DESRU_RS11560 and DESRU_RS02480)

11. D-Glucose-ABC transport, EC 7.5.2.-
   H2O [cytosol] + ATP [cytosol] + D-Glucose [extracellular space] → ADP [cytosol] + Phosphate [cytosol] + D-Glucose [cytosol] + H+ [cytosol]
   Genes: DESRU_RS00220

Subsystem: Transport, Inner Membrane